Valine, leucine and isoleucine biosynthesis in Gardnerella vaginalis
Subsystem of 2702.173 (emmamglass/Gardnerella_Pangenome), a genome-scale metabolic model of Gardnerella vaginalis. It holds 4 reactions and 3 genes.
The model file names no subsystems; reactions are grouped by the subsystem or pathway that their identifiers have in BiGG, VMH, KEGG or MetaCyc, so a group may be only a fragment of its pathway.
Identifiers like gva:HMPREF0424_0819 are KEGG genes, often of other species, which seem to stand in for this genome's matching genes.

1. Valine--Pyruvate Aminotransferase, EC 2.6.1.66
   Pyruvate + L-Valine ⇌ 3-Methyl-2-oxobutanoate + L-Alanine  (cytosol)
   Genes: gva:HMPREF0424_0819 or gva:HMPREF0424_1311

2. Acetolactate Synthase, EC 2.2.1.6
   Pyruvate + H+ + 2-Oxobutyrate ⇌ CO2 + 2-Aceto-2-hydroxybutanoate  (cytosol)
   Genes: gva:HMPREF0424_1043

3. (S)-2-acetolactate pyruvate-lyase (carboxylating), EC 2.2.1.6, 4.1.3.18
   2 Pyruvate + H+ → CO2 + (2S)-2-hydroxy-2-methyl-3-oxobutanoate  (cytosol)
   Genes: gva:HMPREF0424_1043

4. (S)-2-Acetolactate methylmutase, EC 1.1.1.86, 5.4.99.3
   (2S)-2-hydroxy-2-methyl-3-oxobutanoate ⇌ 2-Oxo-3-hydroxyisovalerate  (cytosol)